glycerol-3-phosphate to fumarate electron transfer in an organism or community that the file does not name
Subsystem of L_lactis_3A (DriesClose/Validation-PaRMMoSaHN), a genome-scale metabolic model of an organism or community that the file does not name. It holds 13 reactions and 5 genes.

1. glycerol-3-phosphate dehydrogenase (menaquinone 7) (rxn05739_c0), EC 1.1.5.3
   Glycerol-3-phosphate + Menaquinone 7 → Glycerone-phosphate + mql7  (cytosol)
   Genes: EABAIN_06695

2. sn-glycerol 3-phosphate:ubiquinone-8 oxidoreductase (rxn08556_c0), EC 1.1.5.3
   Glycerol-3-phosphate + Ubiquinone-8 → Glycerone-phosphate + Ubiquinol-8  (cytosol)
   Genes: EABAIN_06695

3. glycerol-3-phosphate dehydrogenase (methylmenaquinone 7) (rxn13709_c0), EC 1.1.5.3
   Glycerol-3-phosphate + methylmenaquinone 7 → Glycerone-phosphate + methymenaquinol 7  (cytosol)
   Genes: EABAIN_06695

4. sn-glycerol 3-phosphate:ubiquinone oxidoreductase (rxn14017_c0), EC 1.1.5.3
   Glycerol-3-phosphate + Q → Glycerone-phosphate + QH2  (cytosol)
   Genes: EABAIN_06695

5. sn-glycerol 3-phosphate:quinone oxidoreductase (rxn14229_c0), EC 1.1.5.3
   Glycerol-3-phosphate + Chinone → Glycerone-phosphate + Quinol  (cytosol)
   Genes: EABAIN_06695

6. fumarate reductase (rxn08527_c0), EC 1.3.5.1
   Fumarate + Menaquinol 8 → Succinate + Menaquinone 8  (cytosol)
   Genes: (EABAIN_02060 or EABAIN_06650 or EABAIN_06655) and EABAIN_06000

7. fumarate reductase complex (i.e. FRD, involved in anaerobic respiration, repressed in aerobic respiration) (rxn09272_c0), EC 1.3.5.1
   Succinate + Ubiquinone-8 → Fumarate + Ubiquinol-8  (cytosol)

8. fumarate reductase (rxn08528_c0), EC 1.3.5.1
   Fumarate + 2-Demethylmenaquinol 8 → Succinate + 2-Demethylmenaquinone 8  (cytosol)
   Genes: (EABAIN_02060 or EABAIN_06650 or EABAIN_06655) and EABAIN_06000

9. Succinic dehydrogenase (rxn09417_c0), EC 1.3.5.1
   Succinate + Ubiquinone-6 → Fumarate + Ubiquinol-6  (cytosol)

10. succinate dehydrogenase (menaquinol 7:0 proton) (rxn13706_c0), EC 1.3.5.1
   Fumarate [cytosol] + mql7 [extracellular space] ⇌ Succinate [cytosol] + Menaquinone 7 [extracellular space]
   Genes: (EABAIN_02060 or EABAIN_06650 or EABAIN_06655) and EABAIN_06000

11. succinate dehydrogenase (methylmenaquinol 7: 0proton) (rxn13707_c0), EC 1.3.5.1
   Fumarate [cytosol] + methymenaquinol 7 [extracellular space] → Succinate [cytosol] + methylmenaquinone 7 [extracellular space]
   Genes: (EABAIN_02060 or EABAIN_06650 or EABAIN_06655) and EABAIN_06000

12. anaerobic glycerol-3-phosphate dehydrogenase (rxn08558_c0), EC 1.1.5.3
   Glycerol-3-phosphate + 2-Demethylmenaquinone 8 → Glycerone-phosphate + 2-Demethylmenaquinol 8  (cytosol)
   Genes: EABAIN_06695

13. glycerol-3-phosphate dehydrogenase (menaquinone-8) (rxn08557_c0), EC 1.1.5.3
   Glycerol-3-phosphate + Menaquinone 8 → Glycerone-phosphate + Menaquinol 8  (cytosol)
   Genes: EABAIN_06695